AGORA2 Haemophilus sputorum CCUG 13788: Glutamate metabolism
Organism: Haemophilus sputorum CCUG 13788
6 reactions and 5 genes.
Reactions are grouped by the subsystem they have in other AGORA2 strains.

1. glutamate racemase (GLUR), EC 5.1.1.3
   D-Glutamate ⇌ L-glutamate  (cytoplasm)
   Genes: 1035839.4.95.peg
   MetaNetX MNXR31606

2. L-Alanine Transaminase (ALATA_L), EC 2.6.1.2
   2-Oxoglutarate + L-alanine ⇌ L-glutamate + Pyruvate  (cytoplasm)
   Genes: 1035839.4.1718.peg
   Rhea 19456; KEGG R00258; MetaNetX MNXR95698

3. Glutamine Synthetase (GLNS), EC 6.3.1.2
   ATP + L-glutamate + Ammonium → ADP + L-glutamine + H+ + phosphate  (cytoplasm)
   Genes: 1035839.4.93_18.peg
   Rhea 16172; KEGG R00253; MetaNetX MNXR100024

4. glutamate dehydrogenase (NADP) (GLUDy), EC 1.4.1.4
   L-glutamate + H2O + NADP+ ⇌ 2-Oxoglutarate + H+ + NADPH + Ammonium  (cytoplasm)
   Genes: 1035839.4.1639_8.peg
   MetaNetX MNXR82980

5. 1-pyrroline-5-carboxylate dehydrogenase (P5CD), EC 1.5.1.12
   1-Pyrroline-5-carboxylate + 2 H2O + NAD+ → L-glutamate + H+ + NADH  (cytoplasm)
   Genes: g.23371.CDS.918
   MetaNetX MNXR69619

6. 1-pyrroline-5-carboxylate dehydrogenase (PUTA3), EC 1.5.1.12
   L-Glutamate 5-semialdehyde + H2O + NAD+ → L-glutamate + 2 H+ + NADH  (cytoplasm)
   Genes: g.23371.CDS.918
   MetaNetX MNXR32297

Genes: 1035839.4.1718.peg, 1035839.4.93_18.peg, 1035839.4.1639_8.peg, 1035839.4.95.peg, g.23371.CDS.918